Alanine and aspartate metabolism in Kocuria palustris PEL
Subsystem of AGORA2 Kocuria palustris PEL, a genome-scale metabolic model of Kocuria palustris PEL, version 2.01. It holds 9 reactions and 12 genes.
Reactions are grouped by the subsystem they have in other AGORA2 strains.

reaction | equation | compartment | EC | gene rule | PMID
ALAD_R: Alanine dehydrogenase (EC 1.4.1.1) | L-alanine + H2O + NAD+ ⇌ H+ + NADH + Ammonium + Pyruvate | cytoplasm | 1.4.1.1 | g.25806.CDS.2365 | -
ALAR: Alanine Racemase | L-alanine ⇌ D-alanine | cytoplasm | 5.1.1.1 | 1236550.3.244.peg | -
ALAALA: D-alanine--D-alanine ligase (EC 6.3.2.4) | 2 D-alanine + ATP → ADP + D-Alanyl-D-alanine + H+ + phosphate | cytoplasm | 6.3.2.4 | - | -
DAAD: D-Amino acid dehydrogenase | D-alanine + FAD + H2O → FADH2 + Ammonium + Pyruvate | cytoplasm | 1.4.99.1 | g.25806.CDS.1420 | -
NACASPAH: N-Acetyl-L-Aspartate Amidohydrolase | N-acetyl-L-aspartate(2-) + H2O → Acetate + L-aspartate | cytoplasm | 3.5.1.15 | g.25806.CDS.1215 | -
ARGSS: Argininosuccinate Synthase | L-aspartate + ATP + L-citrulline → AMP + N(omega)-(L-Arginino)succinate + H+ + Diphosphate | cytoplasm | 6.3.4.5 | 1236550.3.1266_23.peg | -
ARGSL: Argininosuccinate Lyase | N(omega)-(L-Arginino)succinate ⇌ L-arginine + Fumarate | cytoplasm | 4.3.2.1 | 1236550.3.1267_26.peg or 1236550.3.716_25.peg | -
ASPT: L-aspartase | L-aspartate → Fumarate + Ammonium | cytoplasm | 4.3.1.1 | 1236550.3.peg.485 | -
ASPTA: Aspartate Transaminase | 2-Oxoglutarate + L-aspartate ⇌ L-glutamate + Oxaloacetate | cytoplasm | 2.6.1.1 | 1236550.3.1669.peg or 1236550.3.2079.peg or 1236550.3.2250.peg or 1236550.3.318.peg | -

Genes: g.25806.CDS.2365, 1236550.3.244.peg, 1236550.3.1267_26.peg, 1236550.3.716_25.peg, 1236550.3.1266_23.peg, 1236550.3.peg.485, 1236550.3.1669.peg, 1236550.3.2079.peg, 1236550.3.2250.peg, 1236550.3.318.peg, g.25806.CDS.1420, g.25806.CDS.1215